29466.62 (emmamglass/PATHGENN): Nitrogen metabolism
Organism: Veillonella parvula
5 reactions and 9 genes.
The model file names no subsystems; reactions are grouped by the subsystem or pathway that their identifiers have in BiGG, VMH, KEGG or MetaCyc, so a group may be only a fragment of its pathway.
Gene identifiers with a prefix, such as rpe:RPE_3190, appear to be sequence matches in KEGG and can belong to other species.

1. reduced ferredoxin:dinitrogen oxidoreductase (ATP-hydrolysing) (rxn06874_c), EC 1.18.6.1
   N2 + 8 Reducedferredoxin + 16 H2O + 16 ATP <=> 2 NH3 + 8 Oxidizedferredoxin + H2 + 16 ADP + 16 Phosphate + 6 H+  (cytosol)
   Genes: rpe:RPE_3190

2. ATP:carbamate phosphotransferase (rxn01016_c), EC 2.7.2.2
   Carbamate + ATP <=> Carbamoylphosphate + ADP  (cytosol)
   Genes: vpr:Vpar_1269 or vpr:Vpar_0566 or haxi:HAALTHF_04080n or vpr:Vpar_0565

3. ethylnitronate:oxygen 2-oxidoreductase (nitrite-forming) (rxn14250_c), EC 1.13.12.16
   Ethylnitronate + O2 + H+ + FMNH2 <=> H2O + FMN + Acetaldehyde + Nitrite  (cytosol)
   Genes: vpr:Vpar_0701

4. ammonium-hydroxide:NADP+ oxidoreductase (rxn14028_c), EC 1.7.1.4
   Nitrite + 3 NADH + 4 H+ => NH4OH + H2O + 3 NAD  (cytosol)
   Genes: aza:AZKH_0835 or asd:AS9A_0115

5. Hydroxylamine Reductase (Nadh) (rxn27936_c), EC 1.7.1.10, 1.7.99.1
   Hydroxylamine + NADH + 2 H+ => H2O + NAD + NH3  (cytosol)
   Genes: vpr:Vpar_1524